new_model_v2 (LewisLabUCSD/celegans_reconciliation): triphosphate pathway
Organism: an organism or community that the file does not name
4 reactions and 2 genes.

1. Inorganic pyrophosphatase (PPA_n), EC 3.6.1.1
   H2O + Diphosphate <-> 2 Phosphate + H+  (nucleus)
   Genes: C13C4.4
   Note: proteins: C13C4.4

2. Inorganic pyrophosphatase (PPA_m), EC 3.6.1.1
   H2O + Diphosphate <-> 2 Phosphate + H+  (mitochondrion)
   Genes: (C13C4.4) or (C47E12.4)
   Note: proteins: C13C4.4, C47E12.4

3. Inorganic pyrophosphatase (PPA_c), EC 3.6.1.1
   H2O + Diphosphate <-> 2 Phosphate + H+  (cytosol)
   Genes: (C13C4.4) or (C47E12.4)
   Note: proteins: C13C4.4, C47E12.4

4. Triphosphatase (PPA2_c), EC 3.6.1.25
   H2O + Inorganic triphosphate <-> Phosphate + Diphosphate  (cytosol)

Genes: C13C4.4, C47E12.4